One subsystem of 1703345.0 (lanl/friendlyNets), a genome-scale metabolic model of Niastella vici: 18 reactions and 16 genes.
The model file names no subsystems; reactions are grouped by the subsystem or pathway that their identifiers have in BiGG, VMH, KEGG or MetaCyc, so a group may be only a fragment of its pathway.

1. ATP:shikimate 3-phosphotransferase, EC 2.7.1.71
   Shikimate + ATP → 3-phosphoshikimate + ADP + H+  (cytosol)
   Genes: WP_081145955.1

2. Phosphoenolpyruvate:3-phosphoshikimate 5-O-(1-carboxyvinyl)-transferase, EC 2.5.1.19
   Phosphoenolpyruvate + 3-phosphoshikimate ⇌ Phosphate + 5-O--1-Carboxyvinyl-3-phosphoshikimate  (cytosol)
   Genes: WP_081147855.1

3. 5-O-(1-Carboxyvinyl)-3-phosphoshikimate phosphate-lyase (chorismate-forming), EC 4.2.3.5
   5-O--1-Carboxyvinyl-3-phosphoshikimate → Phosphate + Chorismate  (cytosol)
   Genes: WP_081147856.1

4. Chorismate pyruvate-lyase (amino-accepting), EC 4.1.3.27
   Chorismate + L-Glutamine → Anthranilate + Pyruvate + L-Glutamate + H+  (cytosol)
   Genes: WP_081149196.1 and WP_081149198.1

5. N-(5-Phospho-D-ribosyl)anthranilate:pyrophosphate phosphoribosyl-transferase, EC 2.4.2.18
   Anthranilate + PRPP → PPi + H+ + N-5-phosphoribosyl-anthranilate  (cytosol)
   Genes: WP_081149201.1

6. N-(5-Phospho-beta-D-ribosyl)anthranilate ketol-isomerase, EC 5.3.1.24
   N-5-phosphoribosyl-anthranilate ⇌ 1-(2-carboxyphenylamino)-1-deoxyribulose 5-phosphate  (cytosol)
   Genes: WP_081149205.1

7. 1-(2-Carboxyphenylamino)-1-deoxy-D-ribulose-5-phosphate carboxy-lyase(cyclizing), EC 4.1.1.48
   H+ + 1-(2-carboxyphenylamino)-1-deoxyribulose 5-phosphate → H2O + CO2 + Indoleglycerol phosphate  (cytosol)
   Genes: WP_081149202.1

8. (1S,2R)-1-C-(indol-3-yl)glycerol 3-phosphate D-glyceraldehyde-3-phosphate-lyase, EC 4.1.2.8, 4.2.1.20
   Indoleglycerol phosphate ⇌ Glyceraldehyde3-phosphate + indol  (cytosol)
   Genes: WP_081149212.1 and WP_081149215.1

9. L-serine hydro-lyase (adding indole; L-tryptophan-forming), EC 4.2.1.122, 4.2.1.20
   L-Serine + indol → L-Tryptophan + H2O  (cytosol)
   Genes: WP_081149212.1 and WP_081149215.1

10. Chorismate pyruvatemutase, EC 5.4.99.5
   Chorismate → Prephenate  (cytosol)
   Genes: WP_081147852.1 or WP_081147848.1

11. Prephenate:NAD+ oxidoreductase(decarboxylating), EC 1.3.1.12
   Prephenate + NAD → p-hydroxyphenylpyruvate + NADH + CO2  (cytosol)
   Genes: WP_081147850.1 or WP_081147855.1

12. Prephenate:NADP+ oxidoreductase(decarboxylating), EC 1.3.1.13
   NADP + Prephenate → NADPH + CO2 + p-hydroxyphenylpyruvate  (cytosol)
   Genes: WP_081147850.1

13. prephenate hydro-lyase (decarboxylating; phenylpyruvate-forming), EC 4.2.1.51, 4.2.1.91
   H+ + Prephenate → H2O + CO2 + Phenylpyruvate  (cytosol)
   Genes: WP_081147852.1 or WP_081147848.1

14. chorismate pyruvate-lyase (amino-accepting; anthranilate-forming), EC 4.1.3.27
   NH3 + Chorismate → H2O + Pyruvate + H+ + Anthranilate  (cytosol)
   Genes: WP_081149196.1 and WP_081149198.1

15. Shikimate:NADP+ 3-oxidoreductase, EC 1.1.1.25, 1.1.1.282
   NADP + Shikimate ⇌ 3-Dehydroshikimate + NADPH + H+  (cytosol)
   Genes: WP_081146089.1

16. Phosphoenolpyruvate:D-erythrose-4-phosphate C-(1-carboxyvinyl)transferase (phosphate hydrolysing, 2-carboxy-2-oxoethyl-forming), EC 2.5.1.54, 4.1.2.15
   H2O + Phosphoenolpyruvate + D-Erythrose4-phosphate → Phosphate + DAHP  (cytosol)
   Genes: WP_081147852.1

17. 2-Dehydro-3-deoxy-D-arabino-heptonate 7-phosphate phosphate-lyase (cyclyzing), EC 4.2.3.4
   DAHP → 5-Dehydroquinate + Phosphate  (cytosol)
   Genes: WP_081147854.1

18. 3-Dehydroquinate hydro-lyase, EC 4.2.1.10
   5-Dehydroquinate → H2O + 3-Dehydroshikimate  (cytosol)
   Genes: WP_081147904.1

Subsystem: Phenylalanine, tyrosine and tryptophan biosynthesis